Biotin metabolism in Methanoculleus bourgensis (strain ATCC 43281 / DSM 3045 / OCM 15 / MS2)
Subsystem of Path2Models BMID000000142677, a genome-scale metabolic model of Methanoculleus bourgensis (strain ATCC 43281 / DSM 3045 / OCM 15 / MS2). It holds 2 reactions and 1 gene.
The model assigns no subsystems; reactions are grouped by the KEGG pathway of their KEGG reaction, so a group may be only a fragment of its pathway. Arrows are two-way because the pipeline did not curate directions.

reaction | equation | compartment | EC | gene rule | PMID
MNXR48741_i: Biotinyl-5'-AMP:apo-[carboxylase] ligase (AMP-forming) | H(+) + AMP + Holo-[carboxylase] <=> biotinyl-5'-AMP + Apo-[carboxylase] | intracellular | 6.3.4.10, 6.3.4.11, 6.3.4.15, 6.3.4.9 | BN140_RS09765 | -
MNXR934_i: biotin:CoA ligase (AMP-forming) | H(+) + ATP + biotin <=> diphosphate(3-) + biotinyl-5'-AMP | intracellular | 6.2.1.11, 6.3.4.10, 6.3.4.11, 6.3.4.15, 6.3.4.9 | BN140_RS09765 | -